Exchange and demand reactions in Intestinimonas massiliensis (metagenomic species pangenome msp_1012)
Subsystem of Gut microbiome atlas model msp_1012, a genome-scale metabolic model of Intestinimonas massiliensis (metagenomic species pangenome msp_1012). It holds 114 reactions.

Boundary reactions, boundary, both ways: Cl-; Cu2+; Mg; Ca2+; H2O; H2; Fe2+; fe3; L-Alanine; L-Arginine; L-Asparagine; L-Aspartate; L-Cysteine; L-Glutamate; L-Glutamine; L-Histidine; L-Isoleucine; L-Leucine; L-Lysine; L-Methionine; L-Phenylalanine; L-Threonine; L-Tryptophan; L-Tyrosine; L-Valine; Glycine; L-Proline; Mn2+; Co2+; Folate; H+; Zn2+; L-Serine.
Boundary reactions, boundary, closed by default: Sulfate; NH3; O2; H2S; Cytidine; Cytosine; D-Alanine; Deoxyguanosine; Deoxyinosine; Deoxyuridine; D-Serine; Glycerol; GSH; Guanine; Homocysteine; L-Inositol; Ornithine; PPi; XAN; 5'-Deoxyadenosine; BET; Calomide; Cbl; Citrate; Cys-Gly; Methanol; N-Acetyl-D-glucosamine; Putrescine; Spermidine; Thiamin; Oxidized glutathione; Adenine; Nicotinamide; 4-Hydroxybenzoate; D-Glutamate; N-Acetyl-D-mannosamine; Siroheme; Menaquinone 7; 2-Demethylmenaquinone 8; Menaquinone 8; Ubiquinone-8; Neu5Ac; Nicotinamide ribonucleotide; 1,2-Diacyl-sn-glycerol dioctadecanoyl; Oxalate; D-Mannitol; Amylose; H2O2; Sulfite.
Boundary reactions, boundary, leaves the system: Biomass; Butyrate; D-Lactate; Ethanol; Formate; L-Lactate; Propionate; CO2; Acetate; Succinate; Acetaldehyde; Acetoacetate; Fumarate; indol; Isovaleric acid.
Boundary reactions, boundary, enters the system: Phosphate; D-Glucose; Adenosine; AMP; Deoxyadenosine; D-Ribose; Heme; HYXN; Inosine; Maltose; Niacin; Pyridoxal; Riboflavin; Uracil; Uridine; PAN; Starch.